Ubiquinone and other terpenoid-quinone biosynthesis in Limosilactobacillus reuteri
Subsystem of Lactobacillus reuteri strain 484_32 (Tjmoutinho/Lactobacillus), a genome-scale metabolic model of Limosilactobacillus reuteri. It holds 11 reactions and 5 genes.
The model file names no subsystems; reactions are grouped by the subsystem or pathway that their identifiers have in BiGG, VMH, KEGG or MetaCyc, so a group may be only a fragment of its pathway.

- 2-Oxoglutarate + L-Tyrosine <=> L-Glutamate + p-hydroxyphenylpyruvate in the cytosol. L-Tyrosine:2-oxoglutarate aminotransferase (EC 2.6.1.1, 2.6.1.5, 2.6.1.57), encoded by 1598_._176_._peg_._143 or 1598_._176_._peg_._1550.
- SHCHC => H2O + Succinylbenzoate in the cytosol. (1R,6R)-6-hydroxy-2-succinylcyclohexa-2,4-diene-1-carboxylate hydrolyase (2-succinylbenzoate-forming) (EC 4.2.1.113), encoded by 1598_._176_._peg_._582.
- ATP + CoA + Succinylbenzoate => PPi + AMP + H+ + Succinylbenzoyl-CoA in the cytosol. O-Succinylbenzoate:CoA ligase (AMP-forming) (EC 6.2.1.26), encoded by 1598_._176_._peg_._691.
- H+ + Succinylbenzoyl-CoA => H2O + 1,4-Dihydroxy-2-naphthoyl-CoA in the cytosol. 4-(2-carboxyphenyl)-4-oxobutanoyl-CoA dehydratase (cyclizing) (EC 4.1.3.36), encoded by 1598_._176_._peg_._690.
- Chorismate => Isochorismate in the cytosol. Chorismate hydroxymutase (EC 5.4.4.2, 5.4.99.6), no gene assigned.
- 4-Hydroxybenzoate + Farnesylfarnesylgeraniol => PPi + H+ + 3-Octaprenyl-4-hydroxybenzoate in the cytosol. all-trans-octaprenyl-diphosphate:4-hydroxybenzoate 3-octaprenyltransferase (EC 2.5.1.-, 2.5.1.39), no gene assigned.
- H+ + 3-Octaprenyl-4-hydroxybenzoate => CO2 + 2-Octaprenylphenol in the cytosol. 3-octaprenyl-4-hydroxybenzoate carboxy-lyase (EC 4.1.1.-), no gene assigned.
- S-Adenosyl-L-methionine + 2-Octaprenyl-6-methoxy-1,4-benzoquinone => S-Adenosyl-homocysteine + H+ + 2-Octaprenyl-3-methyl-6-methoxy-1,4-benzoquinone in the cytosol. rxn03397_c (EC 2.1.1.201), no gene assigned.
- NADPH + O2 + H+ + 2-Octaprenyl-3-methyl-6-methoxy-1,4-benzoquinone => H2O + NADP + 2-Octaprenyl-3-methyl-5-hydroxy-6-methoxy-1,4-benzoquinone in the cytosol. 2-Octaprenyl-3-methyl-6-methoxy-1,4-benzoquinone ,NADPH2:oxygen oxidoreductase (EC 1.14.13.-), no gene assigned.
- S-Adenosyl-L-methionine + 2-Octaprenyl-3-methyl-5-hydroxy-6-methoxy-1,4-benzoquinone => S-Adenosyl-homocysteine + H+ + Ubiquinone-8 in the cytosol. 3-demethylubiquinone-9 3-o-methyltransferase (EC 2.1.1.64), no gene assigned.
- S-Adenosyl-L-methionine + 2-Octaprenyl-6-hydroxyphenol => S-Adenosyl-homocysteine + H+ + 2-Octaprenyl-6-methoxyphenol in the cytosol. S-adenosyl-L-methionine:3-(all-trans-octaprenyl)benzene-1,2-diol 2-O-methyltransferase (EC 2.1.1.222), no gene assigned.

Genes: 1598_._176_._peg_._143, 1598_._176_._peg_._1550, 1598_._176_._peg_._690, 1598_._176_._peg_._691, 1598_._176_._peg_._582